Glyoxylate and dicarboxylate metabolism in Catenulispora acidiphila (strain DSM 44928 / NRRL B-24433 / NBRC 102108 / JCM 14897)
Subsystem of Path2Models BMID000000141740, a genome-scale metabolic model of Catenulispora acidiphila (strain DSM 44928 / NRRL B-24433 / NBRC 102108 / JCM 14897). It holds 35 reactions and 79 genes.
The model assigns no subsystems; reactions are grouped by the KEGG pathway of their KEGG reaction, so a group may be only a fragment of its pathway. Arrows are two-way because the pipeline did not curate directions.

1. isocitrate hydro-lyase (cis-aconitate-forming) (MNXR30609_i), EC 4.2.1.3
   H2O + cis-aconitate(3-) <=> isocitrate(3-)  (intracellular)
   Genes: Caci_1786 or Caci_4177

2. citrate hydro-lyase (cis-aconitate-forming) (MNXR443_i), EC 4.2.1.3, 4.2.1.4
   H2O + cis-aconitate(3-) <=> citrate  (intracellular)
   Genes: Caci_1786 or Caci_4177 or MetaCyc_GI6Z_1806_MONOMER or MetaCyc_GI6Z_4207_MONOMER

3. acetyl-CoA:oxaloacetate C-acetyltransferase (thioester-hydrolysing) (MNXR1298_i), EC 2.3.3.1, 2.3.3.3, 4.1.3.7
   H2O + acetyl-CoA(4-) + oxaloacetate <=> H(+) + CoA + citrate  (intracellular)
   Genes: Caci_2128 or Caci_6150 or Caci_8787 or Caci_7769 or MetaCyc_GI6Z_2150_MONOMER or MetaCyc_GI6Z_6189_MONOMER or MetaCyc_GI6Z_8854_MONOMER

4. Acetyl-CoA:acetyl-CoA C-acetyltransferase (MNXR341_i), EC 2.3.1.16, 2.3.1.9
   CoA + acetoacetyl-CoA(4-) <=> 2 acetyl-CoA(4-)  (intracellular)
   Genes: Caci_0639 or Caci_1259 or Caci_1370 or Caci_1568 or Caci_3092 or Caci_5262 or Caci_5352

5. acetyl-CoA:glyoxylate C-acetyltransferase (thioester-hydrolysing, carboxymethyl-forming) (MNXR3388_i), EC 2.3.3.9, 4.1.3.2
   H2O + acetyl-CoA(4-) + glyoxylate <=> H(+) + CoA + (S)-malate  (intracellular)

6. (S)-malate:NAD+ oxidoreductase (MNXR3464_i), EC 1.1.1.299, 1.1.1.37, 1.1.1.38
   H(+) + NADH(2-) + oxaloacetate <=> NAD(+) + (S)-malate  (intracellular)
   Genes: Caci_7973 or MetaCyc_GI6Z_1023_MONOMER or MetaCyc_GI6Z_2224_MONOMER or MetaCyc_GI6Z_8026_MONOMER

7. Formate:NAD+ oxidoreductase (MNXR2200_i), EC 1.2.1.2
   formate + NAD(+) <=> NADH(2-) + CO(2)  (intracellular)
   Genes: Caci_0423 or Caci_7398 or MetaCyc_GI6Z_5633_MONOMER or MetaCyc_GI6Z_7443_MONOMER or MetaCyc_GI6Z_4185_MONOMER

8. glyoxylate carboxy-lyase (dimerizing; tartronate-semialdehyde-forming) (MNXR2736_i), EC 4.1.1.47
   H(+) + 2 glyoxylate <=> CO(2) + 2-hydroxy-3-oxopropanoate  (intracellular)
   Genes: Caci_4728 or MetaCyc_GI6Z_4758_MONOMER

9. hydroxypyruvate aldose-ketose-isomerase (MNXR3014_i), EC 5.3.1.22
   3-hydroxypyruvate <=> 2-hydroxy-3-oxopropanoate  (intracellular)
   Genes: Caci_4730 or MetaCyc_GI6Z_4760_MONOMER

10. (R)-Glycerate:NAD+ oxidoreductase (MNXR5147_i), EC 1.1.1.-, 1.1.1.60
   H(+) + NADH(2-) + 2-hydroxy-3-oxopropanoate <=> D-glycerate + NAD(+)  (intracellular)
   Genes: Caci_4729 or MetaCyc_GI6Z_4759_MONOMER

11. ATP:(R)-glycerate 3-phosphotransferase (MNXR2756_i), EC 2.7.1.31
   H(+) + 3-phospho-D-glycerate + ADP <=> D-glycerate + ATP  (intracellular)
   Genes: Caci_1660 or Caci_4727 or MetaCyc_GI6Z_1680_MONOMER or MetaCyc_GI6Z_4757_MONOMER

12. (R)-Glycerate:NADP+ oxidoreductase (MNXR6034_i), EC 1.1.1.60
   H(+) + 2-hydroxy-3-oxopropanoate + NADPH <=> D-glycerate + NADP(+)  (intracellular)
   Genes: Caci_4729 or MetaCyc_GI6Z_4759_MONOMER

13. ethylmalonyl-CoA:NADP+ oxidoreductase (decarboxylating) (MNXR9230_i), EC 1.3.1.85
   CO(2) + crotonoyl-CoA(4-) + NADPH <=> (2S)-ethylmalonyl-CoA + NADP(+)  (intracellular)
   Genes: Caci_1252

14. (2S)-ethylmalonyl-CoA epimerase (MNXR61288_i), EC 5.1.99.1
   (2S)-ethylmalonyl-CoA <=> (S)-ethylmalonyl-CoA  (intracellular)
   Genes: Caci_1258

15. (2R)-ethylmalonyl-CoA CoA-carbonylmutase (MNXR37835_i)
   (S)-ethylmalonyl-CoA <=> methylsuccinyl-CoA  (intracellular)
   Genes: Caci_1226

16. glycolate:NADP+ oxidoreductase (MNXR2760_i), EC 1.1.1.26, 1.1.1.79
   H(+) + NADPH + glyoxylate <=> glycolate + NADP(+)  (intracellular)
   Genes: Caci_2483 or Caci_5969 or Caci_5973 or Caci_5974

17. Glycolate:oxygen 2-oxidoreductase (MNXR2764_i), EC 1.1.3.-, 1.1.3.15
   hydrogen peroxide + glyoxylate <=> glycolate + dioxygen  (intracellular)
   Genes: Caci_2483 or Caci_5969 or Caci_5973 or Caci_5974

18. 2-Phosphoglycolate phosphohydrolase (MNXR4193_i), EC 3.1.3.18
   H2O + 2-phosphonatoglycolate(3-) <=> glycolate + phosphate  (intracellular)
   Genes: Caci_8096

19. Glycolate:NAD+ oxidoreductase (MNXR2759_i), EC 1.1.1.26, 1.1.1.29, 1.1.1.79
   H(+) + NADH(2-) + glyoxylate <=> glycolate + NAD(+)  (intracellular)
   Genes: Caci_2483 or Caci_5969 or Caci_5973 or Caci_5974

20. glycolate:acceptor 2-oxidoreductase (MNXR56637_i), EC 1.1.99.14
   AH2 + glyoxylate <=> glycolate + an oxidized electron acceptor  (intracellular)
   Genes: Caci_2483 or Caci_5969 or Caci_5973 or Caci_5974 or MetaCyc_GI6Z_6012_MONOMER

21. glycine synthase (MNXR2758_i), EC 1.4.4.2, 1.8.1.4, 2.1.2.10
   glycine + (6S)-5,6,7,8-tetrahydrofolate + NAD(+) <=> NADH(2-) + CO(2) + NH4(+) + (6R)-5,10-methylenetetrahydrofolate  (intracellular)
   Genes: Caci_3127 or Caci_1835 or MetaCyc_GI6Z_1855_MONOMER

22. Formate:ferricytochrome-b1 oxidoreductase (MNXR59452_i), EC 1.2.2.1
   H(+) + CO(2) + ferrocytochrome b1 <=> formate + ferricytochrome b1  (intracellular)
   Genes: MetaCyc_GI6Z_7443_MONOMER

23. 10-Formyltetrahydrofolate amidohydrolase (MNXR2317_i), EC 3.5.1.10
   H2O + 10-formyltetrahydrofolate(2-) <=> H(+) + formate + (6S)-5,6,7,8-tetrahydrofolate  (intracellular)
   Genes: Caci_8736 or MetaCyc_GI6Z_8803_MONOMER

24. Formamide amidohydrolase (MNXR2273_i), EC 3.5.1.49
   formamide + H2O <=> NH4(+) + formate  (intracellular)
   Genes: MetaCyc_GI6Z_6059_MONOMER

25. L-Glutamate:ammonia ligase (ADP-forming) (MNXR32767_i), EC 6.3.1.2
   H(+) + L-glutamine zwitterion + ADP + phosphate <=> NH4(+) + ATP + L-glutamate  (intracellular)
   Genes: Caci_0557 or Caci_1700 or Caci_1797 or Caci_7410 or Caci_7656 or MetaCyc_GI6Z_1720_MONOMER or MetaCyc_GI6Z_7455_MONOMER or MetaCyc_GI6Z_562_MONOMER

26. L-glutamate:ferredoxin oxidoreductase (transaminating) (MNXR35431_i), EC 1.4.7.1
   2 H(+) + 2 reduced ferredoxin + 2-oxoglutarate + L-glutamine zwitterion <=> 2 oxidized ferredoxin + 2 L-glutamate  (intracellular)
   Genes: MetaCyc_GI6Z_5738_MONOMER or MetaCyc_GI6Z_6869_MONOMER or MetaCyc_GI6Z_5739_MONOMER

27. 5,10-Methylenetetrahydrofolate:glycine hydroxymethyltransferase (MNXR2619_i), EC 2.1.2.1
   (6R)-5,10-methylenetetrahydrofolate + H2O + glycine <=> L-serine + (6S)-5,6,7,8-tetrahydrofolate  (intracellular)
   Genes: Caci_1644 or Caci_1835 or MetaCyc_GI6Z_1664_MONOMER

28. L-Serine:glyoxylate aminotransferase (MNXR5465_i), EC 2.6.1.45
   L-serine + glyoxylate <=> glycine + 3-hydroxypyruvate  (intracellular)
   Genes: Caci_1644

29. hydrogen-peroxide:hydrogen-peroxide oxidoreductase (MNXR1045_i), EC 1.11.1.21, 1.11.1.6
   2 H2O + dioxygen <=> 2 hydrogen peroxide  (intracellular)
   Genes: Caci_3481 or Caci_3637 or MetaCyc_GI6Z_4483_MONOMER or MetaCyc_GI6Z_3511_MONOMER or MetaCyc_GI6Z_3667_MONOMER

30. D-Ribulose 1,5-bisphosphate oxygenase (MNXR13127_i), EC 4.1.1.-, 4.1.1.39
   2 H(+) + 3-phospho-D-glycerate + 2-phosphonatoglycolate(3-) <=> D-ribulose 1,5-bisphosphate(4-) + dioxygen  (intracellular)
   Genes: Caci_1727 or Caci_5204

31. (R)-Methylmalonyl-CoA CoA-carbonylmutase (MNXR3604_i), EC 5.4.99.2
   succinyl-CoA(5-) <=> (R)-methylmalonyl-CoA(5-)  (intracellular)
   Genes: Caci_0774 or Caci_1274 or Caci_7994

32. Methylmalonyl-CoA epimerase (MNXR3601_i), EC 5.1.99.1
   (R)-methylmalonyl-CoA(5-) <=> (S)-methylmalonyl-CoA(5-)  (intracellular)
   Genes: Caci_1258

33. Propanoyl-CoA:carbon-dioxide ligase (ADP-forming) (MNXR4384_i), EC 6.4.1.3
   H(+) + (S)-methylmalonyl-CoA(5-) + ADP + phosphate <=> ATP + bicarbonate + propionyl-CoA(4-)  (intracellular)
   Genes: Caci_0821 or Caci_4434

34. 4-hydroxy-2-oxoglutarate glyoxylate-lyase (pyruvate-forming) (MNXR1487_i), EC 4.1.1.3, 4.1.2.14, 4.1.3.16
   pyruvate + glyoxylate <=> 4-hydroxy-2-oxoglutarate(2-)  (intracellular)
   Genes: Caci_0719 or Caci_5015

35. (3R)-3-Hydroxybutanoyl-CoA hydro-lyase (MNXR154_i), EC 1.1.1.36, 4.2.1.55
   H2O + crotonoyl-CoA(4-) <=> (R)-3-hydroxybutanoyl-CoA(4-)  (intracellular)